De Novo Triacylglycerol Biosynthesis TG(16:0/18:0/20:5(5Z,8Z,11Z,14Z,17Z)) (SMP0085777, PW086796)

Organism: Caenorhabditis elegans
Category: Metabolic

Summary
A triglyceride (TG, triacylglycerol, TAG, or triacylglyceride) is an ester derived from glycerol and three fatty acids. Triglycerides are the main constituents of body fat in humans and other animals, as well as vegetable fat (Wikipedia). De novo biosynthesis of triglycerides is also known as the phosphatidic acid pathway. All membrane-localized enzymes are coloured dark green in the image. First, dihydroxyacetone phosphate (or glycerone phosphate) from glycolysis is used by the cytoplasmic enzyme glycerol-3-phosphate dehydrogenase [NAD(+)] to synthesize sn-glycerol 3-phosphate. Second, the mitochondrial outer membrane enzyme glycerol-3-phosphate acyltransferase esterifies an acyl-group to the sn-1 position of sn-glycerol 3-phosphate to form 1-acyl-sn-glycerol 3-phosphate (lysophosphatidic acid or LPA). The next three steps are localized to the endoplasmic reticulum membrane. The enzyme 1-acyl-sn-glycerol-3-phosphate acyltransferase converts LPA into phosphatidic acid (1,2-diacyl-sn-glycerol 3-phosphate) by esterifying an acyl-group to the sn-2 position of the glycerol backbone. Next, phosphatidate phosphatase catalyzes the conversion of phosphatidic acid into diacylglycerol. Last, the enzyme diacylglycerol O-acyltransferase synthesizes triacylglycerol from diacylglycerol and a fatty acyl-CoA.

Proteins
Probable glycerol-3-phosphate dehydrogenase 2 (gpdh-2, P34517); O-acyltransferase (mboa-2, Q9NCE1); LiPIN (Mammalian lipodystrophy associated) homolog (lpin-1, Q9XXT5); Putative 1-acyl-sn-glycerol-3-phosphate acyltransferase acl-1 (acl-1, Q93841); Probable glycerol-3-phosphate acyltransferase, mitochondrial (acl-6, Q22949)

Metabolites
Coenzyme A; DG(16:0/18:0/0:0); Dihydroxyacetone phosphate; Eicosapentaenoyl-CoA; Glycerol 3-phosphate; Hydrogen Ion; LPA(16:0/0:0); NAD; NADH; PA(16:0/18:0); Palmityl-CoA; Phosphate; Stearoyl-CoA; TG(16:0/18:0/20:5(5Z,8Z,11Z,14Z,17Z)); Water

Reactions
1. NADH + Dihydroxyacetone phosphate + Hydrogen Ion => NAD + Glycerol 3-phosphate; catalysed by Glycerol-3-phosphate dehydrogenase [NAD(+)], cytoplasmic (gpdh-2)
2. Palmityl-CoA + Glycerol 3-phosphate => Coenzyme A + LPA(16:0/0:0); catalysed by Probable glycerol-3-phosphate acyltransferase, mitochondrial (acl-6)
3. Transport: LPA(16:0/0:0) [Mitochondrial Outer Membrane] => LPA(16:0/0:0) [Endoplasmic Reticulum Membrane]
4. Stearoyl-CoA + LPA(16:0/0:0) => Coenzyme A + PA(16:0/18:0); catalysed by Putative 1-acyl-sn-glycerol-3-phosphate acyltransferase acl-1 (acl-1)
5. Water + PA(16:0/18:0) => DG(16:0/18:0/0:0) + Phosphate; catalysed by LiPIN (Mammalian lipodystrophy associated) homolog (lpin-1)
6. Eicosapentaenoyl-CoA + DG(16:0/18:0/0:0) => Coenzyme A + TG(16:0/18:0/20:5(5Z,8Z,11Z,14Z,17Z)); catalysed by O-acyltransferase (mboa-2)

Linked pathways
Glycolysis via Dihydroxyacetone phosphate